1950397.0 (lanl/friendlyNets): Riboflavin metabolism
Organism: Bacteroidales bacterium UBA1219
10 reactions and 5 genes.
The model file names no subsystems; reactions are grouped by the subsystem or pathway that their identifiers have in BiGG, VMH, KEGG or MetaCyc, so a group may be only a fragment of its pathway.

reaction | equation | compartment | EC | gene rule | PMID
rxn05040_c0: D-ribulose 5-phosphate formate-lyase (L-3,4-dihydroxybutan-2-one 4-phosphate-forming) | D-Ribulose5-phosphate => Formate + 3-4-dihydroxy-2-butanone4-phosphate + H+ | cytosol | 4.1.99.12 | MDA3822822.1 | -
rxn03080_c0: 5-amino-6-(D-ribitylamino)uracil butanedionetransferase | 4--1-D-Ribitylamino-5-aminouracil + 3-4-dihydroxy-2-butanone4-phosphate => 6-7-Dimethyl-8--1-D-ribityllumazine + 2 H2O + Phosphate + H+ | cytosol | 2.5.1.78 | MDA3821635.1 | -
rxn00048_c0: 6,7-Dimethyl-8-(1-D-ribityl)lumazine:6,7-dimethyl-8-(1-D-ribityl)lumazine 2,3-butanediyltransferase | H+ + 2 6-7-Dimethyl-8--1-D-ribityllumazine => Riboflavin + 4--1-D-Ribitylamino-5-aminouracil | cytosol | 2.5.1.9 | MDA3821530.1 | -
rxn00392_c0: ATP:riboflavin 5'-phosphotransferase | Riboflavin + ATP => FMN + ADP + H+ | cytosol | 2.7.1.26 | MDA3823394.1 | -
rxn00122_c0: ATP:FMN adenylyltransferase | ATP + FMN => PPi + FAD | cytosol | 2.7.7.2 | MDA3823394.1 | -
rxn00300_c0: GTP 7,8-8,9-dihydrolase (diphosphate-forming) | 3 H2O + GTP => 2,5-Diamino-6-(5'-phosphoribosylamino)-4-pyrimidineone + PPi + Formate + 3 H+ | cytosol | 3.5.4.25 | MDA3822822.1 | -
rxn02475_c0: 2,5-Diamino-6-hydroxy-4-(5-phosphoribosylamino)-pyrimidine 2-aminohydrolase | H2O + H+ + 2,5-Diamino-6-(5'-phosphoribosylamino)-4-pyrimidineone => 5-Amino-6--5-phosphoribosylaminouracil + NH3 | cytosol | 3.5.4.26 | MDA3821967.1 | -
rxn02474_c0: 5-amino-6-(5-phosphoribitylamino)uracil:NADP+ 1'-oxidoreductase | 5-Amino-6--5-phosphoribitylaminouracil + NADP <=> NADPH + H+ + 5-Amino-6--5-phosphoribosylaminouracil | cytosol | 1.1.1.193 | MDA3821967.1 | -
rxn10504_c0: 2,5-diamino-6-(5-phospho-D-ribitylamino)pyrimidin-4(3H)-one:NAD+ 1'-oxidoreductase | NADH + H+ + 2,5-Diamino-6-(5'-phosphoribosylamino)-4-pyrimidineone => NAD + 2,5-diamino-6-ribitylamino-4(3H)-pyrimidinone 5'-phosphate | cytosol | 1.1.1.302 | - | -
rxn10506_c0: 2,5-diamino-6-ribitylamino-4(3H)-pyrimidinone 5'-phosphate deaminase | 2,5-diamino-6-ribitylamino-4(3H)-pyrimidinone 5'-phosphate + H2O + H+ => NH3 + 5-Amino-6--5-phosphoribitylaminouracil | cytosol | 3.5.4.- | MDA3821967.1 | -